Arginine and proline metabolism in Serratia marcescens subsp marcescens Db11
Subsystem of EMBL GEMs Serratia marcescens subsp marcescens Db11, a genome-scale metabolic model of Serratia marcescens subsp marcescens Db11. It holds 46 reactions and 46 genes.
The model file names no subsystems; reactions are grouped by the subsystem or pathway that their identifiers have in BiGG, VMH, KEGG or MetaCyc, so a group may be only a fragment of its pathway.

- N2-Acetyl-L-ornithine + H2O → Acetate + Ornithine in the cytosol. Acetylornithine deacetylase (EC 3.5.1.16), encoded by WP_038630012.1.
- Carbamoyl phosphate + Ornithine ⇌ L-Citrulline + H+ + Phosphate in the cytosol. Ornithine carbamoyltransferase (EC 2.1.3.3), encoded by WP_025305114.1.
- L-Aspartate + ATP + L-Citrulline → AMP + N(omega)-(L-Arginino)succinate + H+ + Diphosphate in the cytosol. Argininosuccinate synthase (EC 6.3.4.5), encoded by WP_019452247.1 or WP_025304654.1.
- N(omega)-(L-Arginino)succinate ⇌ L-Arginine + Fumarate in the cytosol. Argininosuccinate lyase (EC 4.3.2.1), encoded by WP_025304654.1.
- L-Arginine + H+ → Agmatine + CO2 in the cytosol. Arginine decarboxylase (EC 4.1.1.19), encoded by speA.
- Agmatine + H2O → Putrescine + Urea in the cytosol. Agmatinase (EC 3.5.3.11), encoded by speB.
- 2-Oxoglutarate + Putrescine → 4-Aminobutanal + L-Glutamate in the cytosol. Putrescine Transaminase (EC 2.6.1.82), no gene assigned.
- 4-Aminobutanal + H2O + Nicotinamide adenine dinucleotide → 4-Aminobutanoate + 2 H+ + Nicotinamide adenine dinucleotide - reduced in the cytosol. Aminobutyraldehyde dehydrogenase (EC 1.2.1.3), encoded by WP_025303926.1 or WP_025304195.1.
- 4-Aminobutanoate + 2-Oxoglutarate → L-Glutamate + Succinic semialdehyde in the cytosol. 4-aminobutyrate transaminase (EC 2.6.1.19), encoded by WP_025304338.1.
- Acetyl-CoA + L-Glutamate → N-Acetyl-L-glutamate + Coenzyme A + H+ in the cytosol. N-acetylglutamate synthase (EC 2.3.1.1), encoded by WP_025304056.1 or WP_025304711.1.
- N-Acetyl-L-glutamate + ATP → N-Acetyl-L-glutamyl 5-phosphate + ADP in the cytosol. Acetylglutamate kinase (EC 2.7.2.8), encoded by WP_016929723.1.
- N-Acetyl-L-glutamate 5-semialdehyde + Nicotinamide adenine dinucleotide phosphate + Phosphate ⇌ N-Acetyl-L-glutamyl 5-phosphate + H+ + Nicotinamide adenine dinucleotide phosphate - reduced in the cytosol. N-acetyl-g-glutamyl-phosphate reductase (EC 1.2.1.38), encoded by WP_025304655.1.
- N2-Acetyl-L-ornithine + 2-Oxoglutarate ⇌ N-Acetyl-L-glutamate 5-semialdehyde + L-Glutamate in the cytosol. Acetylornithine transaminase (EC 2.6.1.11), encoded by WP_025303180.1 or WP_025304519.1.
- N-Acetyl-L-glutamate 5-semialdehyde + H2O → Acetate + L-Glutamate 5-semialdehyde in the cytosol. N-acetylornithine deacetylase, encoded by WP_038630012.1.
- L-Glutamate 5-semialdehyde → 1-Pyrroline-5-carboxylate + H+ + H2O in the cytosol. L-glutamate 5-semialdehyde dehydratase (spontaneous), spontaneous (no gene).
- 1-Pyrroline-5-carboxylate + 2 H2O + Nicotinamide adenine dinucleotide → L-Glutamate + H+ + Nicotinamide adenine dinucleotide - reduced in the cytosol. 1-pyrroline-5-carboxylate dehydrogenase (EC 1.5.1.12), encoded by WP_025303235.1.
- ATP + L-Glutamate → ADP + L-Glutamate 5-phosphate in the cytosol. Glutamate 5-kinase (EC 2.7.2.11), encoded by WP_015376738.1.
- L-Glutamate 5-phosphate + H+ + Nicotinamide adenine dinucleotide phosphate - reduced → L-Glutamate 5-semialdehyde + Nicotinamide adenine dinucleotide phosphate + Phosphate in the cytosol. Glutamate-5-semialdehyde dehydrogenase (EC 1.2.1.41), encoded by WP_015376739.1.
- L-Glutamate + 2-keto-4-methylthiobutyrate → 2-Oxoglutarate + L-Methionine in the cytosol. 2-keto-4-methylthiobutyrate transamination (EC 2.6.1.5, 2.6.1.57), encoded by WP_025302141.1 or WP_025303373.1 or WP_025304443.1.
- 2-Oxoglutarate + N2-Succinyl-L-ornithine → L-Glutamate + N2-Succinyl-L-glutamate 5-semialdehyde in the cytosol. Succinylornithine transaminase (EC 2.6.1.81), encoded by WP_025303177.1 or WP_025303180.1 or WP_025304519.1.
- H2O + Nicotinamide adenine dinucleotide + N2-Succinyl-L-glutamate 5-semialdehyde → 2 H+ + Nicotinamide adenine dinucleotide - reduced + N2-Succinyl-L-glutamate in the cytosol. Succinylglutamic semialdehyde dehydrogenase (EC 1.2.1.71), encoded by WP_025303178.1.
- H2O + N2-Succinyl-L-glutamate → L-Glutamate + Succinate in the cytosol. Succinylglutamate desuccinylase (EC 3.5.1.96), encoded by WP_025303176.1.
- 1-Pyrroline-5-carboxylate + 2 H+ + Nicotinamide adenine dinucleotide phosphate - reduced → Nicotinamide adenine dinucleotide phosphate + L-Proline in the cytosol. Pyrroline-5-carboxylate reductase (EC 1.5.1.2), encoded by WP_025304249.1.
- Flavin adenine dinucleotide oxidized + L-Proline → 1-Pyrroline-5-carboxylate + Flavin adenine dinucleotide reduced + H+ in the cytosol. Proline dehydrogenase (EC 1.5.99.8), encoded by WP_025303235.1.
- H2O + Nicotinamide adenine dinucleotide + Succinic semialdehyde → 2 H+ + Nicotinamide adenine dinucleotide - reduced + Succinate in the cytosol. Succinate-semialdehyde dehydrogenase (NAD) (EC 1.2.1.24), encoded by WP_025303379.1.
- H2O + Nicotinamide adenine dinucleotide phosphate + Succinic semialdehyde → 2 H+ + Nicotinamide adenine dinucleotide phosphate - reduced + Succinate in the cytosol. Succinate-semialdehyde dehydrogenase (NADP) (EC 1.2.1.79), encoded by WP_025302738.1 or WP_025303379.1.
- S-Adenosylmethioninamine + Putrescine → 5-Methylthioadenosine + H+ + Spermidine in the cytosol. Spermidine synthase (EC 2.5.1.16), encoded by WP_025304230.1.
- 5-Methylthioadenosine + H2O → 5-Methylthio-D-ribose + Adenine in the cytosol. Methylthioadenosine nucleosidase (EC 3.2.2.9), encoded by WP_025301592.1.
- 5-Methylthio-D-ribose + ATP → ADP + H+ + 5-Methylthio-5-deoxy-D-ribose 1-phosphate in the cytosol. 5-methylthioribose kinase (EC 2.7.1.100), encoded by WP_025301663.1.
- 5-Methylthio-5-deoxy-D-ribose 1-phosphate ⇌ 5-Methylthio-5-deoxy-D-ribulose 1-phosphate in the cytosol. 5-methylthioribose-1-phosphate isomerase (EC 5.3.1.23), encoded by WP_025301662.1.
- 5-Methylthio-5-deoxy-D-ribulose 1-phosphate → H2O + 2,3-diketo-5-methylthio-1-phosphopentane in the cytosol. 5-Methylthio-5-deoxy-D-ribulose 1-phosphate dehydratase (EC 4.2.1.109), no gene assigned.
- 3 H2O + 2 Nicotinamide adenine dinucleotide + 2,3-diketo-5-methylthio-1-phosphopentane → Formate + 4 H+ + 2 Nicotinamide adenine dinucleotide - reduced + Phosphate + 2-keto-4-methylthiobutyrate in the cytosol. 2,3-diketo-5-methylthio-1-phosphopentane degradation reaction, no gene assigned.
- ATP + Reduced glutathione + Spermidine → ADP + Glutathionylspermidine + H+ + Phosphate in the cytosol. Glutathionylspermidine synthetase (EC 6.3.1.8, 6.3.1.9), encoded by WP_025304316.1.
- Glutathionylspermidine + H2O → Reduced glutathione + Spermidine in the cytosol. Glutathionylspermidine amidase (EC 3.5.1.-, 3.5.1.78), encoded by WP_025304316.1.
- L-Arginine + Pyruvate ⇌ L-Alanine + 2-Oxoarginine in the cytosol. L Arginine pyruvate transaminase (EC 2.6.1.84), encoded by WP_025303187.1.
- H+ + 2-Oxoarginine → CO2 + 4-Guanidinobutanal in the cytosol. Oxoarginine decarboxylase (EC 4.1.1.75), encoded by WP_025304194.1.
- H2O + Nicotinamide adenine dinucleotide + 4-Guanidinobutanal → 2 H+ + Nicotinamide adenine dinucleotide - reduced + 4 Guanidinobutanoate in the cytosol. 4 Guanidinobutanoate (EC 1.2.1.54), encoded by WP_025304195.1.
- H2O + 4 Guanidinobutanoate → 4-Aminobutanoate + Urea in the cytosol. 4-Guanidinobutanoate amidinohydrolase (EC 3.5.3.7), encoded by WP_025302196.1.
- L-Arginine + Succinyl-CoA → Coenzyme A + H+ + N2-Succinyl-L-arginine in the cytosol. Arginine succinyltransferase (EC 2.3.1.109), encoded by WP_025303179.1.
- 2 H+ + 2 H2O + N2-Succinyl-L-arginine → CO2 + 2 Ammonium + N2-Succinyl-L-ornithine in the cytosol. Succinylarginine dihydrolase (EC 3.5.3.23), encoded by WP_025303177.1 or WP_025303180.1.
- Ornithine → Ammonium + L-Proline in the cytosol. Ornithine cyclodeaminase (EC 4.3.1.12), encoded by WP_025304761.1.
- H+ + Ornithine → CO2 + Putrescine in the cytosol. Ornithine Decarboxylase (EC 4.1.1.17), encoded by WP_025304259.1 or WP_025305086.1.
- S-Adenosyl-L-methionine + H+ → S-Adenosylmethioninamine + CO2 in the cytosol. Adenosylmethionine decarboxylase (EC 4.1.1.50), encoded by WP_004937510.1.
- H2O + L-Prolinylglycine → Glycine + L-Proline in the cytosol. Aminopeptidase (pro-gly), encoded by pepA or WP_025301673.1 or WP_025302295.1 or WP_025303913.1.
- L-Arginine + H+ → Agmatine + CO2 in the periplasm. Arginine decarboxylase (EC 4.1.1.19), encoded by speA.
- 2 ATP + L-Glutamine + H2O + Bicarbonate → 2 ADP + Carbamoyl phosphate + L-Glutamate + 2 H+ + Phosphate in the cytosol. Carbamoyl-phosphate synthase (glutamine-hydrolysing) (EC 6.3.5.5), encoded by WP_025301533.1 or WP_071826157.1 or (WP_025301533.1 and WP_071826157.1).

Genes: WP_025304338.1, WP_025303926.1, WP_025304195.1, WP_016929723.1, WP_025304056.1, WP_025304711.1, WP_038630012.1, WP_025303180.1, WP_025304519.1, WP_004937510.1, speB, WP_025304655.1, pepA, WP_025301673.1, WP_025302295.1, WP_025303913.1, speA, WP_025304654.1, WP_019452247.1, WP_025303187.1, WP_025303179.1, WP_025301533.1, WP_071826157.1, WP_015376739.1, WP_015376738.1, WP_025304316.1, WP_025302196.1, WP_025301592.1, WP_025301662.1, WP_025301663.1, WP_025304194.1, WP_025305114.1, WP_025304761.1, WP_025304259.1, WP_025305086.1, WP_025303235.1, WP_025304249.1, WP_025303177.1, WP_025303176.1, WP_025303178.1, WP_025304230.1, WP_025303379.1, WP_025302738.1, WP_025302141.1, WP_025303373.1, WP_025304443.1